Pathway: Nucleotide metabolism - Wolbachia endosymbiont of Drosophila aff. chauvacae BK-2020
KEGG pathway wedc01232
Organism: Wolbachia endosymbiont of Drosophila aff. chauvacae BK-2020 (Prokaryotes > Bacteria > Alphaproteobacteria > Wolbachia)
The steps and any description are KEGG's general ones. This genome's genes are matched to them by orthology.
Class: Pathway map

## Deoxyribonucleotide biosynthesis, ADP/GDP/CDP/UDP => dATP/dGTP/dCTP/dUTP (module M00053, complete in this genome)
1) ADP => dADP. dADP + Thioredoxin disulfide + H2O <=> Thioredoxin + ADP (R02017, EC 1.17.4.1). Catalysed by ribonucleoside-diphosphate reductase alpha chain: R0F62_06405; ribonucleoside-diphosphate reductase beta chain: R0F62_06315.
2) dADP <=> dATP. ATP + dADP <=> ADP + dATP (R01137, EC 2.7.4.6). Catalysed by nucleoside-diphosphate kinase: ndk (R0F62_01510).
3) New starting compound: GDP => dGDP. dGDP + Thioredoxin disulfide + H2O <=> GDP + Thioredoxin (R02019, EC 1.17.4.1). Catalysed by ribonucleoside-diphosphate reductase alpha chain: R0F62_06405; ribonucleoside-diphosphate reductase beta chain: R0F62_06315.
4) dGDP <=> dGTP. ATP + dGDP <=> ADP + dGTP (R01857, EC 2.7.4.6). Catalysed by nucleoside-diphosphate kinase: ndk.
5) New starting compound: CDP => dCDP. dCDP + Thioredoxin disulfide + H2O <=> Thioredoxin + CDP (R02024, EC 1.17.4.1). Catalysed by ribonucleoside-diphosphate reductase alpha chain: R0F62_06405; ribonucleoside-diphosphate reductase beta chain: R0F62_06315.
6) dCDP <=> dCTP. ATP + dCDP <=> ADP + dCTP (R02326, EC 2.7.4.6). Catalysed by nucleoside-diphosphate kinase: ndk.
7) New starting compound: UDP <=> dUDP. dUDP + Thioredoxin disulfide + H2O <=> Thioredoxin + UDP (R02018, EC 1.17.4.1). Catalysed by ribonucleoside-diphosphate reductase alpha chain: R0F62_06405; ribonucleoside-diphosphate reductase beta chain: R0F62_06315.
8) dUDP <=> dUTP. ATP + dUDP <=> ADP + dUTP (R02331, EC 2.7.4.6). Catalysed by nucleoside-diphosphate kinase: ndk.

## Pyrimidine deoxyribonucleotide biosynthesis, UDP => dTTP (module M00938, complete in this genome)
1) UDP <=> dUDP. Reaction R02018 (R0F62_06405, R0F62_06315), as in step 7 of module M00053.
2) dUDP <=> dUTP. Reaction R02331 (ndk), as in step 8 of module M00053.
3) dUTP => dUMP. dUTP + H2O <=> dUMP + Diphosphate (R02100, EC 3.6.1.23). Catalysed by dUTP diphosphatase: dut (R0F62_06155).
4) dUMP => dTMP. 5,10-Methylenetetrahydrofolate + dUMP + NADPH + H+ <=> Tetrahydrofolate + dTMP + NADP+ (R06613, EC 2.1.1.148). Catalysed by thymidylate synthase (FAD): thyX (R0F62_01435).
5) dTMP => dTDP. ATP + dTMP <=> ADP + dTDP (R02094, EC 2.7.4.9). Catalysed by dTMP kinase: tmk (R0F62_01145).
6) dTDP <=> dTTP. ATP + dTDP <=> ADP + dTTP (R02093, EC 2.7.4.6). Catalysed by nucleoside-diphosphate kinase: ndk.

## Guanine ribonucleotide biosynthesis, IMP => GDP,GTP (module M00050, complete in this genome)
1) IMP => Xanthosine 5'-phosphate. IMP + NAD+ + H2O <=> Xanthosine 5'-phosphate + NADH + H+ (R01130, EC 1.1.1.205). Catalysed by IMP dehydrogenase: guaB (R0F62_00405).
2) Xanthosine 5'-phosphate => GMP. ATP + Xanthosine 5'-phosphate + Ammonia <=> AMP + Diphosphate + GMP (R01230, EC 6.3.5.2). Catalysed by GMP synthase (glutamine-hydrolysing): guaA (R0F62_06410). Alternatively: ATP + Xanthosine 5'-phosphate + L-Glutamine + H2O <=> AMP + Diphosphate + GMP + L-Glutamate (R01231, EC 6.3.5.2). Catalysed by GMP synthase (glutamine-hydrolysing): guaA.
3) GMP <=> GDP. ATP + GMP <=> ADP + GDP (R00332, EC 2.7.4.8). Catalysed by guanylate kinase: gmk (R0F62_05360).
4) GDP <=> GTP. ATP + GDP <=> ADP + GTP (R00330, EC 2.7.4.6). Catalysed by nucleoside-diphosphate kinase: ndk.

## Pyrimidine ribonucleotide biosynthesis, UMP => UDP/UTP,CDP/CTP (module M00052, complete in this genome)
1) UMP <=> UDP. ATP + UMP <=> ADP + UDP (R00158, EC 2.7.4.22). Catalysed by uridylate kinase: pyrH (R0F62_05740).
2) UDP <=> UTP. ATP + UDP <=> ADP + UTP (R00156, EC 2.7.4.6). Catalysed by nucleoside-diphosphate kinase: ndk.
3) UTP => CTP. ATP + UTP + Ammonia <=> ADP + Orthophosphate + CTP (R00571, EC 6.3.4.2). Catalysed by CTP synthase: R0F62_05505. Alternatively: ATP + UTP + L-Glutamine + H2O <=> ADP + Orthophosphate + CTP + L-Glutamate (R00573, EC 6.3.4.2). Catalysed by CTP synthase: R0F62_05505.
4) CTP <=> CDP. ATP + CDP <=> ADP + CTP (R00570, EC 2.7.4.6). Catalysed by nucleoside-diphosphate kinase: ndk.

## Adenine ribonucleotide biosynthesis, IMP => ADP,ATP (module M00049, complete in this genome)
1) IMP => N6-(1,2-Dicarboxyethyl)-AMP. GTP + IMP + L-Aspartate <=> GDP + Orthophosphate + N6-(1,2-Dicarboxyethyl)-AMP (R01135, EC 6.3.4.4). Catalysed by adenylosuccinate synthase: R0F62_04595.
2) N6-(1,2-Dicarboxyethyl)-AMP => AMP. N6-(1,2-Dicarboxyethyl)-AMP <=> Fumarate + AMP (R01083, EC 4.3.2.2). Catalysed by adenylosuccinate lyase: purB (R0F62_03520).
3) AMP <=> ADP. ATP + AMP <=> 2 ADP (R00127, EC 2.7.4.3). Catalysed by adenylate kinase: R0F62_05080.
4) ADP <=> ATP. ATP + NDP <=> ADP + Nucleoside triphosphate (R00331, EC 2.7.4.6). Catalysed by nucleoside-diphosphate kinase: ndk.

## Further reactions
IMP => Inosine. IMP + H2O <=> Inosine + Orthophosphate (R01126, EC 3.1.3.5). Catalysed by 5'/3'-nucleotidase: surE (R0F62_02030).
AMP => Adenosine. AMP + H2O <=> Adenosine + Orthophosphate (R00183, EC 3.1.3.5). Catalysed by 5'/3'-nucleotidase: surE.
GMP => Guanosine. GMP + H2O <=> Guanosine + Orthophosphate (R01227, EC 3.1.3.5). Catalysed by 5'/3'-nucleotidase: surE.
dGTP => Deoxyguanosine. dGTP + H2O <=> Deoxyguanosine + Triphosphate (R01856, EC 3.1.5.1). Catalysed by dGTPase: R0F62_03895.
dGMP => Deoxyguanosine. dGMP + H2O <=> Deoxyguanosine + Orthophosphate (R01968, EC 3.1.3.5). Catalysed by 5'/3'-nucleotidase: surE.
dGMP <=> dGDP. ATP + dGMP <=> ADP + dGDP (R02090, EC 2.7.4.8). Catalysed by guanylate kinase: gmk.
UMP => Uridine. UMP + H2O <=> Uridine + Orthophosphate (R00963, EC 3.1.3.5). Catalysed by 5'/3'-nucleotidase: surE.
CMP => Cytidine. CMP + H2O <=> Cytidine + Orthophosphate (R00511, EC 3.1.3.5). Catalysed by 5'/3'-nucleotidase: surE.
dUMP => dUDP. ATP + dUMP <=> ADP + dUDP (R02098, EC 2.7.4.9). Catalysed by dTMP kinase: tmk.
dUMP => Deoxyuridine. dUMP + H2O <=> Deoxyuridine + Orthophosphate (R02102, EC 3.1.3.5). Catalysed by 5'/3'-nucleotidase: surE.
dCMP => Deoxycytidine. dCMP + H2O <=> Deoxycytidine + Orthophosphate (R01664, EC 3.1.3.5). Catalysed by 5'/3'-nucleotidase: surE.
dCTP => dUTP. dCTP + H2O <=> dUTP + Ammonia (R02325, EC 3.5.4.13). Catalysed by dCTP deaminase: dcd (R0F62_04805).
dTMP => Thymidine. dTMP + H2O <=> Thymidine + Orthophosphate (R01569, EC 3.1.3.5). Catalysed by 5'/3'-nucleotidase: surE.
dTTP => dTMP. dTTP + H2O <=> dTMP + Diphosphate (R11323, EC 3.6.1.-). Catalysed by nucleoside triphosphate pyrophosphatase: R0F62_04575.
Xanthosine 5'-phosphate => Xanthosine. Xanthosine 5'-phosphate + H2O <=> Xanthosine + Orthophosphate (R02719, EC 3.1.3.5). Catalysed by 5'/3'-nucleotidase: surE.
UTP => UMP. UTP + H2O <=> UMP + Diphosphate (R00662, EC 3.6.1.-). Catalysed by nucleoside triphosphate pyrophosphatase: R0F62_04575.
CTP => CMP. CTP + H2O <=> CMP + Diphosphate (R00515, EC 3.6.1.-). Catalysed by nucleoside triphosphate pyrophosphatase: R0F62_04575.
dIDP <=> dITP. ATP + dIDP <=> ADP + dITP (R03530, EC 2.7.4.6). Catalysed by nucleoside-diphosphate kinase: ndk.
2'-Deoxyinosine 5'-phosphate => Deoxyinosine. 2'-Deoxyinosine 5'-phosphate + H2O <=> Deoxyinosine + Orthophosphate (R12958, EC 3.1.3.5). Catalysed by 5'/3'-nucleotidase: surE.
IDP <=> ITP. ATP + IDP <=> ADP + ITP (R00722, EC 2.7.4.6). Catalysed by nucleoside-diphosphate kinase: ndk.
dAMP <=> dADP. ATP + dAMP <=> ADP + dADP (R01547, EC 2.7.4.3). Catalysed by adenylate kinase: R0F62_05080.
dAMP => Deoxyadenosine. dAMP + H2O <=> Deoxyadenosine + Orthophosphate (R02088, EC 3.1.3.5). Catalysed by 5'/3'-nucleotidase: surE.

## Modules complete in this genome
Adenine ribonucleotide biosynthesis, IMP => ADP,ATP (M00049)
Guanine ribonucleotide biosynthesis, IMP => GDP,GTP (M00050)
Pyrimidine ribonucleotide biosynthesis, UMP => UDP/UTP,CDP/CTP (M00052)
Deoxyribonucleotide biosynthesis, ADP/GDP/CDP/UDP => dATP/dGTP/dCTP/dUTP (M00053)
Pyrimidine deoxyribonucleotide biosynthesis, UDP => dTTP (M00938)
